626937.0 (lanl/friendlyNets): ubiquinol-8 biosynthesis (eukaryotic)
Organism: Christensenella minuta
3 reactions.
The model file names no subsystems; reactions are grouped by the subsystem or pathway that their identifiers have in BiGG, VMH, KEGG or MetaCyc, so a group may be only a fragment of its pathway.

1. RXN-9277 (rxn25474_c0), EC 1.14.13.-
   NADPH + O2 + H+ + 3-Octaprenyl-4-hydroxybenzoate → 3,4-dihydroxy-5-all-trans-octaprenylbenzoate + H2O + NADP  (cytosol)

2. 3-octaprenyl-4,5-dihydroxybenzoate methyltransferase (rxn22114_c0), EC 2.1.1.114
   S-Adenosyl-L-methionine + 3,4-dihydroxy-5-all-trans-octaprenylbenzoate → S-Adenosyl-homocysteine + H+ + 3-(3,7,11,15,19,23-octamethyltetracosa-2,6,10,14,18,22-hexaenyl) -4-hydroxy-5-methoxy-benzoic acid  (cytosol)

3. RXN-9283 (rxn25479_c0), EC 4.1.1.-
   3-(3,7,11,15,19,23-octamethyltetracosa-2,6,10,14,18,22-hexaenyl) -4-hydroxy-5-methoxy-benzoic acid + H+ → CO2 + 2-Octaprenyl-6-methoxyphenol  (cytosol)